Cardiolipin Biosynthesis CL(i-14:0/19:0/25:0/a-25:0) (PW333905)

Organism: Mus musculus
Category: Metabolic
Propagated by homology from PW247456

Reactions among these elements:
1. Dihydroxyacetone phosphate + NADH => Glycerol 3-phosphate + NAD; catalysed by Glycerol-3-phosphate dehydrogenase [NAD(+)], cytoplasmic (Gpd1)
2. Isotetradecanoyl-CoA + Glycerol 3-phosphate => Coenzyme A + LysoPA(i-14:0/0:0); catalysed by Glycerol-3-phosphate acyltransferase

Proteins:
Glycerol-3-phosphate dehydrogenase [NAD(+)], cytoplasmic (Gpd1, P13707); Glycerol-3-phosphate dehydrogenase [NAD(+)], cytoplasmic (Gpd1, Q5DTS5); 1-Acyl-sn-glycerol-3-phosphate acyltransferase epsilon (Agpat5, Q9D1E8); 1-acyl-sn-glycerol-3-phosphate acyltransferase epsilon (Agpat5, Q8CGN6); Phosphatidate cytidylyltransferase 2 (Cds2, Q99L43); Phosphatidate cytidylyltransferase 2 (Cds2, Q6NSU1); CDP-diacylglycerol--glycerol-3-phosphate 3-phosphatidyltransferase, mitochondrial (Pgs1, Q8BHF7); CDP-diacylglycerol--glycerol-3-phosphate 3-phosphatidyltransferase, mitochondrial (Pgs1, Q8R4R7); Phosphatidylglycerophosphatase and protein-tyrosine phosphatase 1 (Ptpmt1, Q66GT5); Phosphatidylglycerophosphatase and protein-tyrosine phosphatase 1 (Ptpmt1, Q9D622); Glycerol-3-phosphate acyltransferase; Cardiolipin synthase

Genes in the diagram:
Gpam, Crls1

Metabolites:
Coenzyme A; Cytidine monophosphate; Cytidine triphosphate; Dihydroxyacetone phosphate; Glycerol 3-phosphate; Hydrogen Ion; Isotetradecanoyl-CoA; LysoPA(i-14:0/0:0); NAD; NADH; Nonadecanoyl-CoA; PG(16:0/16:0); Phosphate; Pyrophosphate; Water

Summary:
Cardiolipin (CL) is an important component of the inner mitochondrial membrane where it constitutes about 20% of the total lipid composition. It is essential for the optimal function of numerous enzymes that are involved in mitochondrial energy metabolism (Wikipedia). Cardiolipin biosynthesis occurs mainly in the mitochondria, but there also exists an alternative synthesis route for CDP-diacylglycerol that takes place in the endoplasmic reticulum. This second route may supplement this pathway. All membrane-localized enzymes are coloured dark green in the image. First, dihydroxyacetone phosphate (or glycerone phosphate) from glycolysis is used by the cytosolic enzyme glycerol-3-phosphate dehydrogenase [NAD(+)] to synthesize sn-glycerol 3-phosphate. Second, the mitochondrial outer membrane enzyme glycerol-3-phosphate acyltransferase esterifies an acyl-group to the sn-1 position of sn-glycerol 3-phosphate to form 1-acyl-sn-glycerol 3-phosphate (lysophosphatidic acid or LPA). Third, the enzyme 1-acyl-sn-glycerol-3-phosphate acyltransferase converts LPA into phosphatidic acid (PA or 1,2-diacyl-sn-glycerol 3-phosphate) by esterifying an acyl-group to the sn-2 position of the glycerol backbone. PA is then transferred to the inner mitochondrial membrane to continue cardiolipin synthesis. Fourth, magnesium-dependent phosphatidate cytidylyltransferase catalyzes the conversion of PA into CDP-diacylglycerol. Fifth, CDP-diacylglycerol--glycerol-3-phosphate 3-phosphatidyltransferase synthesizes phosphatidylglycerophosphate (PGP). Sixth, phosphatidylglycerophosphatase and protein-tyrosine phosphatase dephosphorylates PGP to form phosphatidylglycerol (PG). Last, cardiolipin synthase catalyzes the synthesis of cardiolipin by transferring a phosphatidyl group from a second CDP-diacylglycerol to PG. It requires a divalent metal cation cofactor.